superpathway of chorismate metabolism in an organism or community that the file does not name
Subsystem of Model Exported from COBRA Toolbox (FLAGlab/MetaPeNTACore), a genome-scale metabolic model of an organism or community that the file does not name. It holds 22 reactions and 48 genes.
The model file names no subsystems; reactions are grouped by the subsystem or pathway that their identifiers have in BiGG, VMH, KEGG or MetaCyc, so a group may be only a fragment of its pathway.

reaction | equation | compartment | EC | gene rule | PMID
GTP 7,8-8,9-dihydrolase | H2O + GTP => H+ + 7,8-dihydroneopterin 3'-triphosphate + formate | cytosol | 3.5.4.16 | G_PHVUL.010G022900 or G_PHVUL.008G132600 | -
Dihydroneopterin triphosphate pyrophosphatase | H2O + 7,8-dihydroneopterin 3'-triphosphate => H+ + diphosphate + 7,8-dihydroneopterin 3'-phosphate | cytosol | 3.6.1.67 | G_PHVUL.003G024900 | -
Dihydroneopterin monophosphate dephosphorylase | H2O + 7,8-dihydroneopterin 3'-phosphate => phosphate + 7,8-dihydroneopterin | cytosol | 3.6.1.- | - | -
2-Amino-4-hydroxy-6-(D-erythro-1,2,3-trihydroxypropyl)-7,8- | 7,8-dihydroneopterin => glycolaldehyde + 6-(hydroxymethyl)-7,8-dihydropterin | cytosol | 4.1.2.25 | G_PHVUL.001G204200 or G_PHVUL.001G197300 | -
ATP:2-amino-4-hydroxy-6-hydroxymethyl-7,8-dihydropteridine | ATP + 6-(hydroxymethyl)-7,8-dihydropterin => H+ + AMP + (7,8-dihydropterin-6-yl)methyl diphosphate | cytosol | 2.7.6.3 | G_PHVUL.007G262101 or G_PHVUL.001G131450 | -
2-Amino-4-hydroxy-6-hydroxymethyl-7,8-dihydropteridine- | 4-aminobenzoate + (7,8-dihydropterin-6-yl)methyl diphosphate => diphosphate + 7,8-dihydropteroate | cytosol | 2.5.1.15 | G_PHVUL.007G262101 or G_PHVUL.001G131450 | -
7,8-dihydropteroate:L-glutamate ligase (ADP-forming) | ATP + L-glutamate + 7,8-dihydropteroate => H+ + ADP + phosphate + 7,8-dihydrofolate monoglutamate | cytosol | 6.3.2.12 | G_PHVUL.001G060700 | -
Shikimate:NADP+ 5-oxidoreductase | H+ + NADPH + 3-dehydroshikimate => NADP+ + shikimate | cytosol | 1.1.1.25 | G_PHVUL.003G035000 or G_PHVUL.007G183800 or G_PHVUL.006G096400 or G_PHVUL.002G227400 | -
ATP:shikimate 3-phosphotransferase | ATP + shikimate => H+ + ADP + shikimate 3-phosphate | cytosol | 2.7.1.71 | G_PHVUL.002G264800 | -
Phosphoenolpyruvate:D-erythrose-4-phosphate | H2O + D-erythrose 4-phosphate + phosphoenolpyruvate => phosphate + 3-deoxy-D-arabino-heptulosonate 7-phosphate | cytosol | 2.5.1.54 | G_PHVUL.009G032300 or G_PHVUL.008G176200 or G_PHVUL.006G205200 | -
5-O-(1-Carboxyvinyl)-3-phosphoshikimate phosphate-lyase | 5-enolpyruvoyl-shikimate 3-phosphate => phosphate + chorismate | cytosol | 4.2.3.5 | G_PHVUL.007G094200 | -
chorismate:L-glutamine aminotransferase | L-glutamine + chorismate => 4-amino-4-deoxychorismate + L-glutamate | cytosol | 2.6.1.85 | G_PHVUL.007G094100 | -
L-Tyrosine:2-oxoglutarate aminotransferase | L-tyrosine + 2-oxoglutarate <=> L-glutamate + 3-(4-hydroxyphenyl)pyruvate | cytosol | 2.6.1.27, 2.6.1.5, 2.6.1.57 | G_PHVUL.005G101300 or G_PHVUL.005G173300 or G_PHVUL.011G157500 or G_PHVUL.004G126400 or G_PHVUL.002G059200 | -
4-amino-4-deoxychorismate pyruvate-lyase | 4-amino-4-deoxychorismate => H+ + 4-aminobenzoate + pyruvate | cytosol | 4.1.3.38 | G_PHVUL.005G074400 or G_PHVUL.007G056900 or G_PHVUL.001G063600 | -
Chorismate pyruvate-lyase (amino-accepting) | L-glutamine + chorismate => H+ + pyruvate + L-glutamate + anthranilate | cytosol | 4.1.3.27 | G_PHVUL.003G014300 or G_PHVUL.007G014800 or G_PHVUL.001G241600 or G_PHVUL.001G241700 | -
N-(5-Phospho-D-ribosyl)anthranilate:pyrophosphate | 5-phospho-alpha-D-ribose 1-diphosphate + anthranilate => diphosphate + N-(5-phosphoribosyl)-anthranilate | cytosol | 2.4.2.18 | G_PHVUL.003G063900 or G_PHVUL.009G177200 | -
N-(5-Phospho-beta-D-ribosyl)anthranilate ketol-isomerase | N-(5-phosphoribosyl)-anthranilate => 1-(2-carboxyphenylamino)-1-deoxy-D-ribulose 5-phosphate | cytosol | 5.3.1.24 | G_PHVUL.001G244100 | -
1-(2-Carboxyphenylamino)-1-deoxy-D-ribulose-5-phosphate | H+ + 1-(2-carboxyphenylamino)-1-deoxy-D-ribulose 5-phosphate => H2O + CO2 + (1S,2R)-1-C-(indol-3-yl)glycerol 3-phosphate | cytosol | 4.1.1.48 | G_PHVUL.008G218200 | -
(1S,2R)-1-C-(indol-3-yl)glycerol 3-phosphate | (1S,2R)-1-C-(indol-3-yl)glycerol 3-phosphate => D-glyceraldehyde 3-phosphate + indole | cytosol | 4.1.2.8 | G_PHVUL.004G048300 or G_PHVUL.001G156200 or G_PHVUL.006G040500 or G_PHVUL.006G037600 or G_PHVUL.002G048100 | -
L-Serine hydro-lyase (adding indoleglycerol-phosphate) | L-serine + indole => H2O + L-tryptophan | cytosol | 4.2.1.122 | G_PHVUL.004G048300 or G_PHVUL.001G156200 or G_PHVUL.006G040500 or G_PHVUL.006G037600 or G_PHVUL.002G048100 | -
Chorismate pyruvatemutase | chorismate => prephenate | cytosol | 5.4.99.5 | G_PHVUL.009G087200 or G_PHVUL.004G032900 or G_PHVUL.001G041900 or G_PHVUL.002G090000 | -
Prephenate hydro-lyase (decarboxylating) | H+ + prephenate => H2O + CO2 + 3-phenyl-2-oxopropanoate | cytosol | 4.2.1.51 | G_PHVUL.003G079600 or G_PHVUL.005G115600 or G_PHVUL.011G071800 or G_PHVUL.006G149600 or G_PHVUL.006G149500 | -